One subsystem of 28132.5 (emmamglass/PATHGENN), a genome-scale metabolic model of Prevotella melaninogenica: 3 reactions and 3 genes.
The model file names no subsystems; reactions are grouped by the subsystem or pathway that their identifiers have in BiGG, VMH, KEGG or MetaCyc, so a group may be only a fragment of its pathway.
The model names genes by KEGG entries, such as acou:A5CBH24_21700. These are probably homologs, not this organism's own genes.

1. (E)-Glutaconate CoA-transferase, EC 2.8.3.12
   (S)-2-Hydroxyglutarate + Acetyl-CoA ⇌ 2-Hydroxyglutaryl-CoA + Acetate  (cytosol)
   Genes: acou:A5CBH24_21700

2. Butanoyl-Coa:Phosphate Butanoyltransferase, EC 2.3.1.19
   Phosphate + Butyryl-CoA ⇌ Butanoylphosphate + CoA  (cytosol)
   Genes: pmz:HMPREF0659_A5763

3. Atp:Butanoate 1-Phosphotransferase, EC 2.7.2.7
   Butyrate + ATP ⇌ ADP + Butanoylphosphate  (cytosol)
   Genes: pmz:HMPREF0659_A5762

Genes: acou:A5CBH24_21700, pmz:HMPREF0659_A5763, pmz:HMPREF0659_A5762

Subsystem: Butanoate metabolism